Pathway: Biosynthesis of secondary metabolites - Pseudomonas xantholysinigenes (part 3 of 3)
KEGG pathway pxn01110
Organism: Pseudomonas xantholysinigenes (Prokaryotes > Bacteria > other Gammaproteobacteria > Pseudomonas)
The steps and any description are KEGG's general ones. This genome's genes are matched to them by orthology.
Only part of this genome's gene assignments is listed here.

Further reactions
N-Acetyl-L-glutamate 5-semialdehyde <=> N-Acetyl-L-glutamate 5-phosphate. N-Acetyl-L-glutamate 5-semialdehyde + Orthophosphate + NADP+ <=> N-Acetyl-L-glutamate 5-phosphate + NADPH + H+ (R03443, EC 1.2.1.38). Catalysed by N-acetyl-gamma-glutamyl-phosphate reductase: argC (HU772_002315), argC (HU772_014890).
L-Ornithine <=> Putrescine. L-Ornithine <=> Putrescine + CO2 (R00670, EC 4.1.1.17). Catalysed by ornithine decarboxylase: HU772_020325.
L-Ornithine <=> L-Proline. L-Ornithine <=> L-Proline + Ammonia (R00671, EC 4.3.1.12). Catalysed by ornithine cyclodeaminase: HU772_008750.
sn-Glycerol 3-phosphate <=> Glycerone phosphate. sn-Glycerol 3-phosphate + NAD+ <=> Glycerone phosphate + NADH + H+ (R00842, EC 1.1.1.94). Catalysed by glycerol-3-phosphate dehydrogenase (NAD(P)+): HU772_016265.
sn-Glycerol 3-phosphate <=> Glycerone phosphate. sn-Glycerol 3-phosphate + NADP+ <=> Glycerone phosphate + NADPH + H+ (R00844, EC 1.1.1.94). Catalysed by glycerol-3-phosphate dehydrogenase (NAD(P)+): HU772_016265.
sn-Glycerol 3-phosphate <=> Glycerone phosphate. sn-Glycerol 3-phosphate + FAD <=> Glycerone phosphate + FADH2 (R00848, EC 1.1.5.3). Catalysed by glycerol-3-phosphate dehydrogenase: glpD (HU772_005610).
sn-Glycerol 3-phosphate <=> 1-Acyl-sn-glycerol 3-phosphate. sn-Glycerol 3-phosphate + Acyl-CoA <=> 1-Acyl-sn-glycerol 3-phosphate + CoA (R00851, EC 2.3.1.15). Catalysed by glycerol-3-phosphate O-acyltransferase: plsB (HU772_019090).
sn-Glycerol 3-phosphate <=> 1-Acyl-sn-glycerol 3-phosphate. Acyl phosphate + sn-Glycerol 3-phosphate <=> 1-Acyl-sn-glycerol 3-phosphate + Orthophosphate (R12241, EC 2.3.1.275). Catalysed by acyl phosphate:glycerol-3-phosphate acyltransferase: plsY (HU772_002110).
D-Ribulose 5-phosphate <=> D-Xylulose 5-phosphate (R01529, EC 5.1.3.1). Catalysed by ribulose-phosphate 3-epimerase: rpe (HU772_002230).
2-Polyprenyl-6-methoxyphenol <=> 2-Polyprenyl-6-methoxy-1,4-benzoquinone. 2-Polyprenyl-6-methoxyphenol + Oxygen <=> 2-Polyprenyl-6-methoxy-1,4-benzoquinone + H2O (R08773, EC 1.14.13.-). Catalysed by 2-octaprenyl-6-methoxyphenol hydroxylase: ubiH.
2-Polyprenyl-6-methoxy-1,4-benzoquinone <=> 2-Polyprenyl-3-methyl-6-methoxy-1,4-benzoquinone. 2-Polyprenyl-6-methoxy-1,4-benzoquinone + S-Adenosyl-L-methionine <=> 2-Polyprenyl-3-methyl-6-methoxy-1,4-benzoquinone + S-Adenosyl-L-homocysteine (R08774). Catalysed by demethylmenaquinone methyltransferase / 2-methoxy-6-polyprenyl-1,4-benzoquinol methylase: ubiE.
2-Polyprenyl-3-methyl-6-methoxy-1,4-benzoquinone <=> 2-Polyprenyl-3-methyl-5-hydroxy-6-methoxy-1,4-benzoquinone. 2-Polyprenyl-3-methyl-6-methoxy-1,4-benzoquinone + Reduced acceptor + Oxygen <=> 2-Polyprenyl-3-methyl-5-hydroxy-6-methoxy-1,4-benzoquinone + Acceptor + H2O (R08775, EC 1.14.13.-). Catalysed by 3-demethoxyubiquinol 3-hydroxylase: coq7.
D-Fructose 1,6-bisphosphate <=> Glycerone phosphate + D-Glyceraldehyde 3-phosphate (R01068, EC 4.1.2.13). Catalysed by fructose-bisphosphate aldolase, class II: fba (HU772_022650).
D-Glyceraldehyde 3-phosphate <=> Glycerone phosphate (R01015, EC 5.3.1.1). Catalysed by triosephosphate isomerase (TIM): tpiA (HU772_003485).
D-Glyceraldehyde 3-phosphate <=> 3-Phospho-D-glyceroyl phosphate. D-Glyceraldehyde 3-phosphate + Orthophosphate + NAD+ <=> 3-Phospho-D-glyceroyl phosphate + NADH + H+ (R01061, EC 1.2.1.12). Catalysed by glyceraldehyde 3-phosphate dehydrogenase (phosphorylating): HU772_008335, gap (HU772_019805).
D-Glyceraldehyde 3-phosphate + D-Fructose 6-phosphate <=> D-Erythrose 4-phosphate + D-Xylulose 5-phosphate. D-Fructose 6-phosphate + D-Glyceraldehyde 3-phosphate <=> D-Erythrose 4-phosphate + D-Xylulose 5-phosphate (R01067, EC 2.2.1.1). Catalysed by transketolase: tkt (HU772_022675).
D-Glyceraldehyde 3-phosphate + Sedoheptulose 7-phosphate <=> D-Xylulose 5-phosphate + D-Ribose 5-phosphate. Sedoheptulose 7-phosphate + D-Glyceraldehyde 3-phosphate <=> D-Ribose 5-phosphate + D-Xylulose 5-phosphate (R01641, EC 2.2.1.1). Catalysed by transketolase: tkt.
D-Ribose 5-phosphate <=> 5-Phospho-alpha-D-ribose 1-diphosphate. ATP + D-Ribose 5-phosphate <=> AMP + 5-Phospho-alpha-D-ribose 1-diphosphate (R01049, EC 2.7.6.1). Catalysed by ribose-phosphate pyrophosphokinase: HU772_021045.
D-Ribose 5-phosphate <=> D-Ribulose 5-phosphate (R01056, EC 5.3.1.6). Catalysed by ribose 5-phosphate isomerase A: rpiA (HU772_023610).
D-Glyceraldehyde 3-phosphate + Sedoheptulose 7-phosphate <=> D-Erythrose 4-phosphate + D-Fructose 6-phosphate. Sedoheptulose 7-phosphate + D-Glyceraldehyde 3-phosphate <=> D-Erythrose 4-phosphate + D-Fructose 6-phosphate (R08575, EC 2.2.1.2). Catalysed by transaldolase: tal (HU772_008430).
D-Fructose 6-phosphate <=> D-Fructose 1,6-bisphosphate. D-Fructose 1,6-bisphosphate + H2O <=> D-Fructose 6-phosphate + Orthophosphate (R00762, EC 3.1.3.11). Catalysed by fructose-1,6-bisphosphatase I: HU772_023055.
2-Oxoadipate <=> Glutaryl-CoA. 2-Oxoadipate + CoA + NAD+ <=> Glutaryl-CoA + CO2 + NADH + H+ (R01933, EC 1.2.1.-). Catalysed by dihydrolipoyl dehydrogenase: lpdA; 2-oxoglutarate dehydrogenase E2 component (dihydrolipoamide succinyltransferase): odhB.
Glutaryl-CoA <=> Crotonoyl-CoA. Glutaryl-CoA + Electron-transferring flavoprotein <=> Crotonoyl-CoA + Reduced electron-transferring flavoprotein + CO2 (R02488, EC 1.3.8.6). Catalysed by glutaryl-CoA dehydrogenase: HU772_024190.
Indole <=> L-Tryptophan. L-Serine + Indole <=> L-Tryptophan + H2O (R00674, EC 4.2.1.20). Catalysed by tryptophan synthase alpha chain: trpA; tryptophan synthase beta chain: trpB.
Shikimate <=> 3-Dehydroshikimate. Shikimate + PQQ <=> 3-Dehydroshikimate + PQQH2 (R02415, EC 1.1.5.8). Catalysed by quinate dehydrogenase (quinone): HU772_013400.
Urea <=> Urea-1-carboxylate. ATP + Urea + HCO3- <=> ADP + Orthophosphate + Urea-1-carboxylate (R00774, EC 6.3.4.6). Catalysed by urea/guanidine carboxylase: HU772_013545.
L-Arginine <=> L-Citrulline. L-Arginine + H2O <=> L-Citrulline + Ammonia (R00552, EC 3.5.3.6). Catalysed by arginine deiminase: arcA (HU772_019850).
L-Arginine <=> Agmatine. L-Arginine <=> Agmatine + CO2 (R00566, EC 4.1.1.19). Catalysed by arginine decarboxylase: HU772_016030; arginine decarboxylase: speA (HU772_021870).
Agmatine <=> N-Carbamoylputrescine. Agmatine + H2O <=> N-Carbamoylputrescine + Ammonia (R01416, EC 3.5.3.12). Catalysed by agmatine deiminase: aguA (HU772_001245), HU772_004000, HU772_004015.
Prephenate <=> 3-(4-Hydroxyphenyl)pyruvate. Prephenate + NAD+ <=> 3-(4-Hydroxyphenyl)pyruvate + CO2 + NADH + H+ (R01728, EC 1.3.1.12). Catalysed by cyclohexadieny/prephenate dehydrogenase / 3-phosphoshikimate 1-carboxyvinyltransferase: HU772_006795.
Isocitrate <=> Oxalosuccinate. Isocitrate + NADP+ <=> Oxalosuccinate + NADPH + H+ (R01899, EC 1.1.1.42). Catalysed by isocitrate dehydrogenase: HU772_009965, icd (HU772_015310).
Oxalosuccinate <=> 2-Oxoglutarate. Oxalosuccinate <=> 2-Oxoglutarate + CO2 (R00268, EC 1.1.1.42). Catalysed by isocitrate dehydrogenase: HU772_009965, icd.
(S)-Malate <=> Oxaloacetate. (S)-Malate + Quinone <=> Oxaloacetate + Hydroquinone (R00361, EC 1.1.5.4). Catalysed by malate dehydrogenase (quinone): mqo (HU772_008185), mqo (HU772_011825), mqo (HU772_018205), mqo (HU772_020915).
(S)-Malate <=> Fumarate. (S)-Malate <=> Fumarate + H2O (R01082, EC 4.2.1.2). Catalysed by fumarate hydratase, class I: HU772_004990; fumarate hydratase, class II: HU772_006715, HU772_020085.
D-Glucose 1-phosphate <=> alpha-D-Glucose 6-phosphate (R00959, EC 5.4.2.2). Catalysed by phosphoglucomutase: pgm (HU772_013440); phosphomannomutase / phosphoglucomutase: HU772_024340.
alpha-D-Glucose 6-phosphate <=> beta-D-Glucose 6-phosphate (R02739, EC 5.1.3.15, 5.3.1.9). Catalysed by glucose-6-phosphate 1-epimerase: HU772_024570; glucose-6-phosphate isomerase: pgi (HU772_003570).
beta-D-Glucose 6-phosphate <=> D-Glucono-1,5-lactone 6-phosphate. beta-D-Glucose 6-phosphate + NADP+ <=> D-Glucono-1,5-lactone 6-phosphate + NADPH + H+ (R02736, EC 1.1.1.363, 1.1.1.49). Catalysed by glucose-6-phosphate 1-dehydrogenase: zwf (HU772_015715), zwf (HU772_019740), zwf (HU772_024665).
D-Glucono-1,5-lactone 6-phosphate <=> 6-Phospho-D-gluconate. D-Glucono-1,5-lactone 6-phosphate + H2O <=> 6-Phospho-D-gluconate (R02035, EC 3.1.1.31). Catalysed by 6-phosphogluconolactonase: pgl (HU772_019735); 6-phosphogluconolactonase: HU772_007895.
6-Phospho-D-gluconate <=> D-Ribulose 5-phosphate. 6-Phospho-D-gluconate + NADP+ <=> D-Ribulose 5-phosphate + CO2 + NADPH + H+ (R01528, EC 1.1.1.44). Catalysed by 6-phosphogluconate dehydrogenase: gnd (HU772_015720).
6-Phospho-D-gluconate <=> D-Ribulose 5-phosphate. 6-Phospho-D-gluconate + NAD+ <=> D-Ribulose 5-phosphate + CO2 + NADH + H+ (R10221, EC 1.1.1.343). Catalysed by 6-phosphogluconate dehydrogenase: gnd.
beta-D-Glucose 6-phosphate <=> D-Glucono-1,5-lactone 6-phosphate. beta-D-Glucose 6-phosphate + NAD+ <=> D-Glucono-1,5-lactone 6-phosphate + NADH + H+ (R10907, EC 1.1.1.363). Catalysed by glucose-6-phosphate 1-dehydrogenase: zwf.
alpha-D-Glucose 6-phosphate <=> beta-D-Fructose 6-phosphate (R02740, EC 5.3.1.9). Catalysed by glucose-6-phosphate isomerase: pgi.
alpha-D-Glucose 6-phosphate <=> D-Fructose 6-phosphate (R13199, EC 5.3.1.9). Catalysed by glucose-6-phosphate isomerase: pgi.
D-Glucose 1-phosphate <=> D-Glucose 6-phosphate (R08639, EC 5.4.2.2). Catalysed by phosphoglucomutase: pgm; phosphomannomutase / phosphoglucomutase: HU772_024340.
D-Glucose 6-phosphate <=> D-Glucose. ATP + D-Glucose <=> ADP + D-Glucose 6-phosphate (R00299, EC 2.7.1.2). Catalysed by glucokinase: HU772_019795.
D-Gluconic acid <=> 6-Phospho-D-gluconate. ATP + D-Gluconic acid <=> ADP + 6-Phospho-D-gluconate (R01737, EC 2.7.1.12). Catalysed by gluconokinase: HU772_014285.
D-Glucose <=> D-Glucono-1,5-lactone. D-Glucose + Ubiquinone <=> D-Glucono-1,5-lactone + Ubiquinol (R06620, EC 1.1.5.2). Catalysed by quinoprotein glucose dehydrogenase: HU772_005505.
D-Glucose 6-phosphate <=> D-Fructose 6-phosphate (R00771, EC 5.3.1.9). Catalysed by glucose-6-phosphate isomerase: pgi.
1D-myo-Inositol 3-phosphate <=> myo-Inositol. 1D-myo-Inositol 3-phosphate + H2O <=> myo-Inositol + Orthophosphate (R01187, EC 3.1.3.25). Catalysed by myo-inositol-1(or 4)-monophosphatase: HU772_019610, HU772_020460.
Starch <=> D-Glucose 1-phosphate. Starch + Orthophosphate <=> Amylose + D-Glucose 1-phosphate (R02111, EC 2.4.1.1). Catalysed by glycogen phosphorylase: HU772_023060; 4-alpha-glucanotransferase: malQ (HU772_015740).
Starch <=> Maltose + Dextrin. Starch <=> Dextrin + Maltose (R02112, EC 3.2.1.1). Catalysed by maltose alpha-D-glucosyltransferase / alpha-amylase: treS (HU772_009175).
Maltodextrin <=> Maltose. Maltodextrin + H2O <=> Maltose (R11262, EC 3.2.1.1). Catalysed by maltose alpha-D-glucosyltransferase / alpha-amylase: treS.
L-Homoserine <=> O-Succinyl-L-homoserine. Succinyl-CoA + L-Homoserine <=> CoA + O-Succinyl-L-homoserine (R01777, EC 2.3.1.46). Catalysed by homoserine O-acetyltransferase/O-succinyltransferase: HU772_023330.
Succinate <=> Succinyl-CoA. ATP + Succinate + CoA <=> ADP + Orthophosphate + Succinyl-CoA (R00405, EC 6.2.1.5). Catalysed by succinyl-CoA synthetase alpha subunit: sucD (HU772_016350); succinyl-CoA synthetase beta subunit: sucC (HU772_016355).
Succinate <=> Fumarate. Quinone + Succinate <=> Hydroquinone + Fumarate (R02164, EC 1.3.5.1). Catalysed by succinate dehydrogenase flavoprotein subunit: sdhA (HU772_016380); succinate dehydrogenase iron-sulfur subunit: HU772_016375; succinate dehydrogenase cytochrome b subunit: sdhC (HU772_016390); succinate dehydrogenase membrane anchor subunit: sdhD (HU772_016385).
Succinate <=> Succinyl-CoA. Succinyl-CoA + Acetate <=> Acetyl-CoA + Succinate (R10343, EC 2.8.3.18). Catalysed by succinyl-CoA:acetate CoA-transferase: HU772_024215.
L-Threonine <=> Glycine. L-Threonine <=> Glycine + Acetaldehyde (R00751, EC 4.1.2.48). Catalysed by threonine aldolase: HU772_001725.
L-Threonine <=> 2-Oxobutanoate. L-Threonine <=> 2-Oxobutanoate + Ammonia (R00996, EC 4.3.1.19). Catalysed by threonine dehydratase: ilvA, HU772_017920; L-serine/L-threonine ammonia-lyase: HU772_015025.
Links Echinenone and 3'-Hydroxyechinenone. Echinenone + 2 Reduced ferredoxin + H+ + Oxygen <=> 3'-Hydroxyechinenone + 2 Oxidized ferredoxin + H2O (R07561, EC 1.14.15.24). Catalysed by beta-carotene 3-hydroxylase: HU772_012260.
Links 3'-Hydroxyechinenone and Adonixanthin. 3'-Hydroxyechinenone + 2 Reduced ferredoxin + H+ + Oxygen <=> Adonixanthin + 2 Oxidized ferredoxin + H2O (R07569, EC 1.14.15.24). Catalysed by beta-carotene 3-hydroxylase: HU772_012260.
Echinenone <=> 3-Hydroxyechinenone. Echinenone + 2 Reduced ferredoxin + H+ + Oxygen <=> 3-Hydroxyechinenone + 2 Oxidized ferredoxin + H2O (R07562, EC 1.14.15.24). Catalysed by beta-carotene 3-hydroxylase: HU772_012260.
3-Hydroxyechinenone <=> Adonixanthin. 3-Hydroxyechinenone + 2 Reduced ferredoxin + H+ + Oxygen <=> Adonixanthin + 2 Oxidized ferredoxin + H2O (R07570, EC 1.14.15.24). Catalysed by beta-carotene 3-hydroxylase: HU772_012260.
Penicillin <=> 6-Aminopenicillanate. Penicillin + H2O <=> Carboxylate + 6-Aminopenicillanate (R02170, EC 3.5.1.11). Catalysed by penicillin G amidase: HU772_023675.
Penicillin <=> Penicilloic acid. Penicillin + H2O <=> Penicilloic acid (R06363, EC 3.5.2.6). Catalysed by beta-lactamase class A: bla (HU772_009550).
Fe-coproporphyrin III <=> Coproporphyrin III. Fe-coproporphyrin III + 2 H+ <=> Coproporphyrin III + Fe2+ (R11329, EC 4.99.1.9). Catalysed by protoporphyrin/coproporphyrin ferrochelatase: hemH.
Aminofructose 6-phosphate <=> Iminoerythrose 4-phosphate. Aminofructose 6-phosphate + D-Ribose 5-phosphate <=> Iminoerythrose 4-phosphate + Sedoheptulose 7-phosphate (R06590, EC 2.2.1.1). Catalysed by transketolase: tkt.
AMP <=> ADP. ATP + AMP <=> 2 ADP (R00127, EC 2.7.4.3). Catalysed by adenylate kinase: adk (HU772_019150).
IMP <=> 1-(5'-Phosphoribosyl)-5-formamido-4-imidazolecarboxamide. IMP + H2O <=> 1-(5'-Phosphoribosyl)-5-formamido-4-imidazolecarboxamide (R01127, EC 3.5.4.10). Catalysed by phosphoribosylaminoimidazolecarboxamide formyltransferase / IMP cyclohydrolase: purH (HU772_021945).
IMP <=> Xanthosine 5'-phosphate. IMP + NAD+ + H2O <=> Xanthosine 5'-phosphate + NADH + H+ (R01130, EC 1.1.1.205). Catalysed by IMP dehydrogenase: guaB (HU772_019695).
Xanthosine 5'-phosphate <=> Xanthine. Xanthosine 5'-phosphate + Diphosphate <=> Xanthine + 5-Phospho-alpha-D-ribose 1-diphosphate (R02142, EC 2.4.2.22, 2.4.2.8). Catalysed by hypoxanthine phosphoribosyltransferase: HU772_020935; xanthine phosphoribosyltransferase: HU772_024230.
Xanthosine 5'-phosphate <=> Xanthosine. Xanthosine 5'-phosphate + H2O <=> Xanthosine + Orthophosphate (R02719, EC 3.1.3.5). Catalysed by 5'-nucleotidase: HU772_014855; 5'/3'-nucleotidase: surE (HU772_018850).
Xanthosine <=> Xanthine. Xanthosine + Orthophosphate <=> Xanthine + alpha-D-Ribose 1-phosphate (R02297, EC 2.4.2.1). Catalysed by purine/pyrimidine-nucleoside phosphorylase: HU772_016570.
L-Asparagine <=> L-Aspartate. L-Asparagine + H2O <=> L-Aspartate + Ammonia (R00485, EC 3.5.1.1, 3.5.1.38). Catalysed by L-asparaginase: HU772_002665; glutamin-(asparagin-)ase: HU772_010615.
Sulfate <=> Adenylyl sulfate. ATP + Sulfate <=> Diphosphate + Adenylyl sulfate (R00529, EC 2.7.7.4). Catalysed by bifunctional enzyme CysN/CysC: cysN (HU772_004505); sulfate adenylyltransferase subunit 2: cysD (HU772_004495).
L-Asparagine <=> L-Aspartate. ATP + L-Aspartate + L-Glutamine + H2O <=> AMP + Diphosphate + L-Asparagine + L-Glutamate (R00578, EC 6.3.5.4). Catalysed by asparagine synthase (glutamine-hydrolysing): HU772_006695.
N-Acetylornithine <=> L-Ornithine. N-Acetylornithine + H2O <=> Acetate + L-Ornithine (R00669, EC 3.5.1.16). Catalysed by acetylornithine deacetylase: argE (HU772_013415), argE (HU772_023820).
Ethanol <=> Acetaldehyde. Ethanol + NAD+ <=> Acetaldehyde + NADH + H+ (R00754, EC 1.1.1.1). Catalysed by S-(hydroxymethyl)glutathione dehydrogenase / alcohol dehydrogenase: HU772_018870; alcohol dehydrogenase: yiaY (HU772_012025).
5-Phosphoribosylamine <=> 5-Phospho-alpha-D-ribose 1-diphosphate. 5-Phosphoribosylamine + Diphosphate + L-Glutamate <=> L-Glutamine + 5-Phospho-alpha-D-ribose 1-diphosphate + H2O (R01072, EC 2.4.2.14). Catalysed by amidophosphoribosyltransferase: purF (HU772_007765).
L-Leucine <=> 4-Methyl-2-oxopentanoate. L-Leucine + H2O + NAD+ <=> 4-Methyl-2-oxopentanoate + Ammonia + NADH + H+ (R01088, EC 1.4.1.9). Catalysed by leucine dehydrogenase: HU772_004135.
L-Leucine <=> 4-Methyl-2-oxopentanoate. L-Leucine + 2-Oxoglutarate <=> 4-Methyl-2-oxopentanoate + L-Glutamate (R01090, EC 2.6.1.42). Catalysed by branched-chain amino acid aminotransferase: HU772_014175.
Butanoyl-CoA <=> Crotonoyl-CoA. Butanoyl-CoA + NAD+ <=> Crotonoyl-CoA + NADH + H+ (R01171, EC 1.3.1.44). Catalysed by enoyl-[acyl-carrier protein] reductase / trans-2-enoyl-CoA reductase (NAD+): HU772_004030.
Butanoyl-CoA <=> Crotonoyl-CoA. Butanoyl-CoA + FAD <=> FADH2 + Crotonoyl-CoA (R01175, EC 1.3.8.1, 1.3.8.7). Catalysed by butyryl-CoA dehydrogenase: HU772_015975; acyl-CoA dehydrogenase: HU772_014710.
beta-D-Glucose <=> beta-D-Glucose 6-phosphate. ATP + beta-D-Glucose <=> ADP + beta-D-Glucose 6-phosphate (R01600, EC 2.7.1.2). Catalysed by glucokinase: HU772_019795.
Apo-[acyl-carrier protein] <=> Acyl-carrier protein. CoA + Apo-[acyl-carrier protein] <=> Adenosine 3',5'-bisphosphate + Acyl-carrier protein (R01625, EC 2.7.8.7). Catalysed by enterobactin synthetase component D / holo-[acyl-carrier protein] synthase: HU772_006090.
alpha-D-Glucose <=> alpha-D-Glucose 6-phosphate. ATP + alpha-D-Glucose <=> ADP + alpha-D-Glucose 6-phosphate (R01786, EC 2.7.1.2). Catalysed by glucokinase: HU772_019795.
(S)-3-Hydroxybutanoyl-CoA <=> Acetoacetyl-CoA. (S)-3-Hydroxybutanoyl-CoA + NAD+ <=> Acetoacetyl-CoA + NADH + H+ (R01975, EC 1.1.1.35). Catalysed by 3-hydroxyacyl-CoA dehydrogenase / enoyl-CoA hydratase / 3-hydroxybutyryl-CoA epimerase / enoyl-CoA isomerase: fadB (HU772_008270).
N-Acetylornithine <=> N-Acetyl-L-glutamate 5-semialdehyde. N-Acetylornithine + 2-Oxoglutarate <=> N-Acetyl-L-glutamate 5-semialdehyde + L-Glutamate (R02283, EC 2.6.1.11). Catalysed by acetylornithine/N-succinyldiaminopimelate aminotransferase: HU772_001990.
Prunasin <=> Mandelonitrile. Prunasin + H2O <=> Mandelonitrile + D-Glucose (R02558, EC 3.2.1.21). Catalysed by beta-glucosidase: bglX.
Prunasin <=> Amygdalin. Prunasin + D-Glucose <=> Amygdalin + H2O (R02985, EC 3.2.1.21). Catalysed by beta-glucosidase: bglX.
(S)-3-Hydroxybutanoyl-CoA <=> Crotonoyl-CoA. (S)-3-Hydroxybutanoyl-CoA <=> Crotonoyl-CoA + H2O (R03026, EC 4.2.1.17). Catalysed by enoyl-CoA hydratase: HU772_012545, HU772_015970; 3-hydroxyacyl-CoA dehydrogenase / enoyl-CoA hydratase / 3-hydroxybutyryl-CoA epimerase / enoyl-CoA isomerase: fadB.
(S)-2-Methylbutanoyl-CoA <=> 2-Methylbut-2-enoyl-CoA. (S)-2-Methylbutanoyl-CoA + Acceptor <=> 2-Methylbut-2-enoyl-CoA + Reduced acceptor (R03172, EC 1.3.8.1, 1.3.8.7). Catalysed by butyryl-CoA dehydrogenase: HU772_015975; acyl-CoA dehydrogenase: HU772_014710.
Links (S)-2-Methylbutanoyl-CoA and CoA. (S)-2-Methylbutanoyl-CoA + Enzyme N6-(dihydrolipoyl)lysine <=> CoA + [Dihydrolipoyllysine-residue (2-methylpropanoyl)transferase] S-(2-methylbutanoyl)dihydrolipoyllysine (R03174, EC 2.3.1.168). Catalysed by 2-oxoisovalerate dehydrogenase E2 component (dihydrolipoyl transacylase): HU772_017380.
(S,S)-Butane-2,3-diol <=> (S)-Acetoin. (S,S)-Butane-2,3-diol + NAD+ <=> (S)-Acetoin + NADH + H+ (R03707, EC 1.1.1.76). Catalysed by meso-butanediol dehydrogenase / (S,S)-butanediol dehydrogenase / diacetyl reductase: HU772_012285.
5-Phosphoribosylamine <=> 5'-Phosphoribosylglycinamide. ATP + 5-Phosphoribosylamine + Glycine <=> ADP + Orthophosphate + 5'-Phosphoribosylglycinamide (R04144, EC 6.3.4.13). Catalysed by phosphoribosylamine---glycine ligase: purD (HU772_021950).
5'-Phosphoribosylglycinamide <=> 5'-Phosphoribosyl-N-formylglycinamide. 10-Formyltetrahydrofolate + 5'-Phosphoribosylglycinamide <=> Tetrahydrofolate + 5'-Phosphoribosyl-N-formylglycinamide (R04325, EC 2.1.2.2). Catalysed by phosphoribosylglycinamide formyltransferase 1: purN (HU772_006230).
5'-Phosphoribosyl-N-formylglycinamide <=> 2-(Formamido)-N1-(5'-phosphoribosyl)acetamidine. ATP + 5'-Phosphoribosyl-N-formylglycinamide + L-Glutamine + H2O <=> ADP + Orthophosphate + 2-(Formamido)-N1-(5'-phosphoribosyl)acetamidine + L-Glutamate (R04463, EC 6.3.5.3). Catalysed by phosphoribosylformylglycinamidine synthase: purL (HU772_019570).
2-(Formamido)-N1-(5'-phosphoribosyl)acetamidine <=> Aminoimidazole ribotide. ATP + 2-(Formamido)-N1-(5'-phosphoribosyl)acetamidine <=> ADP + Orthophosphate + Aminoimidazole ribotide (R04208, EC 6.3.3.1). Catalysed by phosphoribosylformylglycinamidine cyclo-ligase: purM (HU772_006235).
Aminoimidazole ribotide <=> 5-Carboxyamino-1-(5-phospho-D-ribosyl)imidazole. ATP + Aminoimidazole ribotide + HCO3- <=> ADP + Orthophosphate + 5-Carboxyamino-1-(5-phospho-D-ribosyl)imidazole (R07404, EC 6.3.4.18). Catalysed by 5-(carboxyamino)imidazole ribonucleotide synthase: HU772_024585.
5-Carboxyamino-1-(5-phospho-D-ribosyl)imidazole <=> 1-(5-Phospho-D-ribosyl)-5-amino-4-imidazolecarboxylate (R07405, EC 5.4.99.18). Catalysed by 5-(carboxyamino)imidazole ribonucleotide mutase: purE (HU772_024590).
1-(5-Phospho-D-ribosyl)-5-amino-4-imidazolecarboxylate <=> 1-(5'-Phosphoribosyl)-5-amino-4-(N-succinocarboxamide)-imidazole. ATP + 1-(5-Phospho-D-ribosyl)-5-amino-4-imidazolecarboxylate + L-Aspartate <=> ADP + Orthophosphate + 1-(5'-Phosphoribosyl)-5-amino-4-(N-succinocarboxamide)-imidazole (R04591, EC 6.3.2.6). Catalysed by phosphoribosylaminoimidazole-succinocarboxamide synthase: HU772_018235.
1-(5'-Phosphoribosyl)-5-amino-4-(N-succinocarboxamide)-imidazole <=> 1-(5'-Phosphoribosyl)-5-amino-4-imidazolecarboxamide. 1-(5'-Phosphoribosyl)-5-amino-4-(N-succinocarboxamide)-imidazole <=> Fumarate + 1-(5'-Phosphoribosyl)-5-amino-4-imidazolecarboxamide (R04559, EC 4.3.2.2). Catalysed by adenylosuccinate lyase: purB (HU772_009945).
1-(5'-Phosphoribosyl)-5-amino-4-imidazolecarboxamide <=> 1-(5'-Phosphoribosyl)-5-formamido-4-imidazolecarboxamide. 10-Formyltetrahydrofolate + 1-(5'-Phosphoribosyl)-5-amino-4-imidazolecarboxamide <=> Tetrahydrofolate + 1-(5'-Phosphoribosyl)-5-formamido-4-imidazolecarboxamide (R04560, EC 2.1.2.3). Catalysed by phosphoribosylaminoimidazolecarboxamide formyltransferase / IMP cyclohydrolase: purH.
5'-Phosphoribosylglycinamide <=> 5'-Phosphoribosyl-N-formylglycinamide. Formate + ATP + 5'-Phosphoribosylglycinamide <=> ADP + Orthophosphate + 5'-Phosphoribosyl-N-formylglycinamide (R06974, EC 6.3.1.21). Catalysed by phosphoribosylglycinamide formyltransferase 2: purT (HU772_019375).
(2S,3S)-3-Hydroxy-2-methylbutanoyl-CoA <=> 2-Methylacetoacetyl-CoA. (2S,3S)-3-Hydroxy-2-methylbutanoyl-CoA + NAD+ <=> 2-Methylacetoacetyl-CoA + NADH + H+ (R04203, EC 1.1.1.35). Catalysed by 3-hydroxyacyl-CoA dehydrogenase / enoyl-CoA hydratase / 3-hydroxybutyryl-CoA epimerase / enoyl-CoA isomerase: fadB.
(2S,3S)-3-Hydroxy-2-methylbutanoyl-CoA <=> 2-Methylbut-2-enoyl-CoA. (2S,3S)-3-Hydroxy-2-methylbutanoyl-CoA <=> 2-Methylbut-2-enoyl-CoA + H2O (R04204, EC 4.2.1.17). Catalysed by enoyl-CoA hydratase: HU772_012545, HU772_015970; 3-hydroxyacyl-CoA dehydrogenase / enoyl-CoA hydratase / 3-hydroxybutyryl-CoA epimerase / enoyl-CoA isomerase: fadB.
2-Octaprenyl-6-methoxy-1,4-benzoquinone <=> 2-Octaprenyl-3-methyl-6-methoxy-1,4-benzoquinone. 2-Octaprenyl-6-methoxy-1,4-benzoquinone + S-Adenosyl-L-methionine <=> 2-Octaprenyl-3-methyl-6-methoxy-1,4-benzoquinone + S-Adenosyl-L-homocysteine (R04990). Catalysed by demethylmenaquinone methyltransferase / 2-methoxy-6-polyprenyl-1,4-benzoquinol methylase: ubiE.
2-Octaprenyl-3-methyl-5-hydroxy-6-methoxy-1,4-benzoquinone <=> Ubiquinone-8. 2-Octaprenyl-3-methyl-5-hydroxy-6-methoxy-1,4-benzoquinone + S-Adenosyl-L-methionine <=> Ubiquinone-8 + S-Adenosyl-L-homocysteine (R05614, EC 2.1.1.64). Catalysed by 2-polyprenyl-6-hydroxyphenyl methylase / 3-demethylubiquinone-9 3-methyltransferase: ubiG.
Ethanol <=> Acetaldehyde. Ethanol + Ubiquinone <=> Acetaldehyde + Ubiquinol (R09479, EC 1.1.5.5). Catalysed by alcohol dehydrogenase (quinone), cytochrome c subunit: HU772_014465, HU772_015615.
meso-2,3-Butanediol <=> (R)-Acetoin. meso-2,3-Butanediol + NAD+ <=> (R)-Acetoin + NADH + H+ (R10505, EC 1.1.1.-). Catalysed by meso-butanediol dehydrogenase / (S,S)-butanediol dehydrogenase / diacetyl reductase: HU772_012285.
UDP-glucose <=> D-Glucose 1-phosphate. UTP + D-Glucose 1-phosphate <=> Diphosphate + UDP-glucose (R00289, EC 2.7.7.9). Catalysed by UTP--glucose-1-phosphate uridylyltransferase: galU (HU772_010535).
D-Fructose <=> D-Fructose 6-phosphate. ATP + D-Fructose <=> ADP + D-Fructose 6-phosphate (R00760, EC 2.7.1.4). Catalysed by fructokinase: HU772_010775.
(S)-3-Methyl-2-oxopentanoic acid + Enzyme N6-(lipoyl)lysine <=> [Dihydrolipoyllysine-residue (2-methylpropanoyl)transferase] S-(2-methylbutanoyl)dihydrolipoyllysine + CO2 (R04225, EC 1.2.4.4). Catalysed by 2-oxoisovalerate dehydrogenase E1 component subunit alpha: HU772_017370; 2-oxoisovalerate dehydrogenase E1 component subunit beta: HU772_017375.
Enzyme N6-(dihydrolipoyl)lysine + NAD+ <=> Enzyme N6-(lipoyl)lysine + NADH + H+ (R07618, EC 1.8.1.4). Catalysed by dihydrolipoyl dehydrogenase: lpdA.

Other genes on the map
glpE (HU772_002145): thiosulfate sulfurtransferase GlpE [K02439; EC 2.8.1.1]
plsX (HU772_007520): phosphate acyltransferase PlsX [K03621; EC 2.3.1.274]
HU772_010935: lysine N(6)-hydroxylase/L-ornithine N(5)-oxygenase family protein [K10531; EC 1.14.13.195, 1.14.13.196]
aguB (HU772_004010): N-carbamoylputrescine amidase [K12251; EC 3.5.1.53]
HU772_013610: C45 family peptidase [K19200]

Modules complete in this genome
Valine/isoleucine biosynthesis, pyruvate => valine / 2-oxobutanoate => isoleucine (M00019)
Cysteine biosynthesis, serine => cysteine (M00021)
Shikimate pathway, phosphoenolpyruvate + erythrose-4P => chorismate (M00022)
Tryptophan biosynthesis, chorismate => tryptophan (M00023)
Phenylalanine biosynthesis, chorismate => phenylpyruvate => phenylalanine (M00024)
Riboflavin biosynthesis, plants and bacteria, GTP => riboflavin/FMN/FAD (M00125)
Histidine biosynthesis, PRPP => histidine (M00026)
Tyrosine biosynthesis, chorismate => arogenate => tyrosine (M00040)
Ubiquinone biosynthesis, prokaryotes, chorismate (+ polyprenyl-PP) => ubiquinol (M00117)
Threonine biosynthesis, aspartate => homoserine => threonine (M00018)
Heme biosynthesis, plants and bacteria, glutamate => heme (M00121)
Leucine biosynthesis, 2-oxoisovalerate => 2-oxoisocaproate (M00432)
Siroheme biosynthesis, glutamyl-tRNA => siroheme (M00846)
dTDP-L-Rha biosynthesis, Glc-1P => dTDP-L-Rha (M00793)

Related pathways
Glycolysis / Gluconeogenesis; Citrate cycle (TCA cycle); Pentose phosphate pathway; Ascorbate and aldarate metabolism; Ubiquinone and other terpenoid-quinone biosynthesis; Arginine biosynthesis; Purine metabolism; Alanine, aspartate and glutamate metabolism; Glycine, serine and threonine metabolism; Monobactam biosynthesis; Cysteine and methionine metabolism; Valine, leucine and isoleucine degradation; Valine, leucine and isoleucine biosynthesis; Lysine biosynthesis; Penicillin and cephalosporin biosynthesis; Carbapenem biosynthesis; Histidine metabolism; Tryptophan metabolism; Phenylalanine, tyrosine and tryptophan biosynthesis; Novobiocin biosynthesis; Phosphonate and phosphinate metabolism; Cyanoamino acid metabolism; Starch and sucrose metabolism; Streptomycin biosynthesis; Polyketide sugar unit biosynthesis; Acarbose and validamycin biosynthesis; Glycerophospholipid metabolism; alpha-Linolenic acid metabolism; Glyoxylate and dicarboxylate metabolism; Butanoate metabolism; Riboflavin metabolism; Pantothenate and CoA biosynthesis; Porphyrin metabolism; Terpenoid backbone biosynthesis; Carotenoid biosynthesis; Biosynthesis of various other secondary metabolites; Biosynthesis of various plant secondary metabolites
